Propanoate metabolism in Homo sapiens
Subsystem of Generic genome-scale metabolic model of Homo sapiens (vttresearch/Comp2GPR), a genome-scale metabolic model of Homo sapiens. It holds 18 reactions and 34 genes.
The model file names no subsystems; reactions are grouped by the subsystem or pathway that their identifiers have in BiGG, VMH, KEGG or MetaCyc, so a group may be only a fragment of its pathway.

1. 3-Hydroxypropionate Dehydrogenase (MAR00044), EC 1.1.1.59
   hydracrylate + NAD+ ⇌ 3-oxopropanoate + H+ + NADH  (cytosol)
   Evidence: PMID 4507604

2. Propanoate:CoA ligase (AMP-forming) (MAR00153), EC 6.2.1.17, 6.2.1.1, 3.1.2.2
   ATP + CoA + propanoate → AMP + PPi + propanoyl-CoA  (cytosol)
   Genes: ACSS3 or ACSS2 or ACSS1
   Evidence: PMID 11013297, 11013297, 10843999, 11150295, 1924964, 2009071, 7341659

3. Propionyladenylate:CoA propionyltransferase (MAR04331), EC 6.2.1.17, 6.2.1.1
   AMP + H+ + propanoyl-CoA ⇌ CoA + propinol adenylate  (cytosol)
   Genes: ACSS3 or ACSS2 or ACSS1
   Evidence: PMID 10843999, 1924964, 2009071, 2884217, 7341659

4. Acetoacetate:CoA ligase (AMP-forming) (MAR01436), EC 6.2.1.16
   acetoacetate + ATP + CoA → acetoacetyl-CoA + AMP + PPi  (cytosol)
   Genes: AACS
   Evidence: PMID 4073493

5. medium-chain acyl-CoA dehydrogenase (propanoyl-CoA) (MAR03212), EC 1.3.8.7, 1.3.8.8, 1.3.8.9
   FAD + propanoyl-CoA → acrylyl-CoA + FADH2  (mitochondria)
   Genes: ACADS or ACADSB
   Evidence: PMID 10502673, 3597357, 4062874

6. Propionyladenylate:CoA propionyltransferase (MAR03796), EC 6.2.1.1, 6.2.1.17
   AMP + H+ + propanoyl-CoA ⇌ CoA + propinol adenylate  (mitochondria)
   Genes: ACSS3 or ACSS2 or ACSS1
   Evidence: PMID 10843999, 1924964, 2009071, 2884217, 7341659

7. Lactaldehyde:NAD+ 1-oxidoreductase (MAR03854), EC 1.1.1.21
   H+ + methylglyoxal + NADH → lactaldehyde + NAD+  (cytosol)
   Genes: AKR1B1 or AKR1B10

8. ATP:propanoate adenylyltransferase (MAR04459), EC 6.2.1.1, 6.2.1.17
   ATP + H+ + propanoate → PPi + propinol adenylate  (cytosol)
   Genes: ACSS3 or ACSS2 or ACSS1
   Evidence: PMID 10843999, 1924964, 2009071, 2884217, 7341659

9. ATP:propanoate adenylyltransferase (MAR04460), EC 6.2.1.1, 6.2.1.17
   ATP + H+ + propanoate → PPi + propinol adenylate  (mitochondria)
   Genes: ACSS3 or ACSS2 or ACSS1
   Evidence: PMID 10843999, 1924964, 2009071, 2884217, 7341659

10. Acetoacetate carboxy-lyase (acetone-forming) (MAR04464), EC 4.1.1.4
   acetoacetate + H+ → acetone + CO2  (mitochondria)
   Evidence: PMID 4076528, 4624981, 963888

11. 3-hydroxypropanoate:NAD+ oxidoreductase (MAR04497), EC 1.1.1.59
   hydracrylate + NAD+ → 3-oxopropanoate + H+ + NADH  (mitochondria)
   Evidence: PMID 13672942

12. 3-Oxopropanoate:NAD+ oxidoreductase (decarboxylating, CoA-acetylating) (MAR04282), EC 1.2.1.18, 1.2.1.27
   3-oxopropanoate + CoA + NAD+ → acetyl-CoA + CO2 + NADH  (mitochondria)
   Genes: ALDH6A1
   Evidence: PMID 10989432, 1527093, 2768248, 4285894

13. 2-hydroxybutyrate:NAD+ oxidoreductase (MAR05351), EC 1.1.1.27
   2-hydroxybutyrate + NAD+ ⇌ 2-oxobutyrate + H+ + NADH  (cytosol)
   Genes: LDHAL6B or LDHC or LDHB or LDHAL6A

14. 3-oxopropionyl-CoA:NAD+ oxidoreductase (MAR09803)
   2 H+ + malonyl-CoA + NADPH ⇌ H2O + NADP+ + 3-oxopropionyl-CoA  (mitochondria)

15. 3-hydroxypropionyl-CoA:NADP+ oxidoreductase (MAR09804), EC 1.1.1.-
   3-hydroxypropionyl-CoA + NADP+ ⇌ H+ + NADPH + 3-oxopropionyl-CoA  (mitochondria)
   Genes: (CBR4 and ENSG00000225312) or BDH2 or DHRS2 or HTATIP2 or MDH1B or RDH12 or CTBP1 or HSD11B1L or SDR9C7 or SDR42E2 or SDR42E1 or WWOX or ADH5 or AKR1B10 or HSD17B11 or AKR1C4 or HSD17B8 or AKR1B15 or RDH14

16. Formation of 2-Methyl-3-Oxo-Valeryl Coa (MAR11486), EC 2.3.1.9
   2 propanoyl-CoA ⇌ CoA + 2-methyl-3-oxo-valeryl-CoA  (mitochondria)
   Genes: ACAT1 and HADH

17. Formation of 2-Methyl-3-Oxo-Valerate (MAR11487)
   H2O + 2-methyl-3-oxo-valeryl-CoA → CoA + H+ + 2-Methyl-3-Oxo-Valerate  (mitochondria)

18. Formation of 2-Methyl-3-Hydroxy-Valerate (MAR11489)
   H+ + NADH + 2-Methyl-3-Oxo-Valerate ⇌ NAD+ + 2-Methyl-3-Hydroxy-Valerate  (cytosol)